Glyoxylate and dicarboxylate metabolism in Escherichia coli EC4437
Subsystem of AGORA2 Escherichia coli EC4437, a genome-scale metabolic model of Escherichia coli EC4437, version 2.01. It holds 16 reactions and 34 genes.

1. 2-Hydroxy-3-oxoadipate glyoxylate-lyase (carboxylating) (2H3OGL)
   2-Hydroxy-3-oxoadipate + CO2 <-> 2-Oxoglutarate + glyoxylate + H+  (cytosol)
   Genes: ECEC4437_RS10640

2. glyoxalate carboligase (GLXCL), EC 4.1.1.47
   2 glyoxylate + H+ -> 2-Hydroxy-3-oxopropanoate + CO2  (cytosol)
   Genes: ECEC4437_RS21645 or WP_001096881.1

3. hydroxypyruvate isomerase (HPYRI), EC 5.3.1.22
   3-hydroxypyruvate <-> 2-Hydroxy-3-oxopropanoate  (cytosol)
   Genes: ECEC4437_RS21640 or WP_000943570.1

4. tartronate semialdehyde reductase irreversible (TRSAR)
   2-Hydroxy-3-oxopropanoate + H+ + NADH -> D-glycerate + NAD+  (cytosol)
   Genes: (ECEC4437_RS06125 or ECEC4437_RS21635 or WP_024180595.1 or WP_000765822.1) or (ECEC4437_RS06125 or WP_000765822.1 or WP_024180595.1 or ECEC4437_RS21635)

5. Glycerate Kinase (GLYCK2), EC 2.7.1.165, 2.7.1.31
   ATP + D-glycerate -> D-Glycerate 2-phosphate + ADP + H+  (cytosol)
   Genes: ECEC4437_RS14315 or ECEC4437_RS09550

6. tartronate semialdehyde reductase, NADP (TRSARry), EC 1.1.1.60
   2-Hydroxy-3-oxopropanoate + H+ + NADPH <-> D-glycerate + NADP+  (cytosol)
   Genes: (WP_000765822.1 or WP_024180595.1 or ECEC4437_RS21635 or ECEC4437_RS06125) or (WP_024180595.1 or ECEC4437_RS21635 or WP_000765822.1 or ECEC4437_RS06125)

7. Glyoxylate Oxidase (GLXO1)
   glyoxylate + H2O + NAD+ -> 2 H+ + NADH + oxalate(2-)  (cytosol)
   Genes: WP_000153502.1 or WP_000048659.1 or WP_000115947.1 or WP_001075665.1 or WP_001301920.1

8. Glyoxylate synthase, reversible (GLXS), EC 2.3.3.9
   CoA + H+ + L-malate <-> Acetyl-CoA + glyoxylate + H2O  (cytosol)
   Genes: 1005533.3.5044_44.peg

9. Formate Dehydrogenase (FDH), EC 1.2.1.2
   Formate + NAD+ -> CO2 + NADH  (cytosol)
   Genes: ECEC4437_RS15340 or (ECEC4437_RS15355 or ECEC4437_RS15350) or ECEC4437_RS15345 or ECEC4437_RS15215 or ECEC4437_RS02125 or ECEC4437_RS02120 or ECEC4437_RS02105

10. Glycolaldehyde dehydrogenase (GCALDDr), EC 1.2.1.21
   glycolaldehyde + H2O + NAD+ <-> glycolate + 2 H+ + NADH  (cytosol)
   Genes: ECEC4437_RS15635

11. lacaldehyde reductase (S-propane-1,2-diol forming) (LCARS), EC 1.1.1.77
   H+ + (S)-lactaldehyde + NADH <-> (S)-propane-1,2-diol + NAD+  (cytosol)
   Genes: (WP_000013588.1 or ECEC4437_RS07835) or (WP_000013588.1 or ECEC4437_RS07835)

12. Phosphoglycolate Phosphatase (PGLYCP), EC 3.1.3.18
   2-phosphonatoglycolate(3-) + H2O -> glycolate + phosphate  (cytosol)
   Genes: ECEC4437_RS05020 or WP_000032691.1

13. (R,R)-tartrate carboxy-lyase (D-glycerate-forming), irreversible (TARCGLYLi)
   H+ + L-tartrate -> CO2 + D-glycerate  (cytosol)
   Genes: ECEC4437_RS13490 and ECEC4437_RS13490

14. L(+)-tartrate dehydratase (TARTD), EC 4.2.1.32
   L-tartrate -> H2O + Oxaloacetate  (cytosol)
   Genes: ECEC4437_RS06475 or ECEC4437_RS06480

15. tartrate dehydrogenase (TARTRDH), EC 1.1.1.93
   NAD+ + L-tartrate <-> H+ + NADH + Oxaloglycolate  (cytosol)
   Genes: (ECEC4437_RS13490 and ECEC4437_RS13490) or (ECEC4437_RS13490 or WP_000978495.1)

16. meso-Tartaric acid:NAD+ oxidoreductase (TARTRDH2), EC 1.1.1.93
   NAD+ + meso-Tartrate <-> H+ + NADH + Oxaloglycolate  (cytosol)
   Genes: (ECEC4437_RS13490 and ECEC4437_RS13490) or (ECEC4437_RS13490 or WP_000978495.1)

Genes: ECEC4437_RS10640, ECEC4437_RS15340, ECEC4437_RS15355, ECEC4437_RS15350, ECEC4437_RS15345, ECEC4437_RS15215, ECEC4437_RS02125, ECEC4437_RS02120, ECEC4437_RS02105, ECEC4437_RS15635, ECEC4437_RS21645, WP_001096881.1, WP_000153502.1, WP_000048659.1, WP_000115947.1, WP_001075665.1, WP_001301920.1, 1005533.3.5044_44.peg, ECEC4437_RS14315, ECEC4437_RS09550, ECEC4437_RS21640, WP_000943570.1, WP_000013588.1, ECEC4437_RS07835, ECEC4437_RS05020, WP_000032691.1, ECEC4437_RS13490, ECEC4437_RS06475, ECEC4437_RS06480, WP_000978495.1, ECEC4437_RS06125, ECEC4437_RS21635, WP_024180595.1, WP_000765822.1